One subsystem of AGORA2 Salmonella enterica subsp enterica serovar Agona str 41 E 09, a genome-scale metabolic model of Salmonella enterica subsp enterica serovar Agona str 41 E 09, version 2.01: 131 reactions and 11 genes.

1. 2-methylpropionyl-ACPmalonyl-[acyl-carrier-protein] C-acyltransferase (decarboxylating), EC 2.3.1.41
   2-methylpropionyl-ACP,isobutyryl-ACP + proton + Malonyl-[acyl-carrier protein] → 4-methyl-3-oxo-pentanoyl-ACP + acyl carrier protein + Carbon dioxide  (cytosol)
   Genes: SA41_RS13245 and SA41_RS13265

2. 4-methyl-3-oxo-pentanoyl-ACPNADP+ oxidoreductase, EC 1.1.1.100
   4-methyl-3-oxo-pentanoyl-ACP + proton + Nicotinamide adenine dinucleotide phosphate - reduced ⇌ 4-methyl-3-hydroxy-pentanoyl-ACP + Nicotinamide adenine dinucleotide phosphate  (cytosol)
   Genes: SA41_RS13255

3. 3-methylbutanoyl-ACPmalonyl-[acyl-carrier-protein] C-acyltransferase (decarboxylating), EC 2.3.1.41
   3-methylbutanoyl-ACP,isovaleryl-ACP + proton + Malonyl-[acyl-carrier protein] → 5-methyl-3-oxo-hexanoyl-ACP + acyl carrier protein + Carbon dioxide  (cytosol)
   Genes: SA41_RS13245 and SA41_RS13265

4. 5-methyl-3-oxo-hexanoyl-ACPNADP+ oxidoreductase, EC 1.1.1.100
   5-methyl-3-oxo-hexanoyl-ACP + proton + Nicotinamide adenine dinucleotide phosphate - reduced ⇌ 5-methyl-3-hydroxy-hexanoyl-ACP + Nicotinamide adenine dinucleotide phosphate  (cytosol)
   Genes: SA41_RS13255

5. 5-methyl-3-hydroxy-hexanoyl-ACP hydro-lyase, EC 4.2.1.59
   5-methyl-3-hydroxy-hexanoyl-ACP → 5-methyl-trans-hex-2-enoyl-ACP + Water  (cytosol)

6. 5-methyl-trans-hex-2-enoyl-ACPNAD+ oxidoreductase (A-specific), EC 1.3.1.9
   5-methyl-trans-hex-2-enoyl-ACP + proton + Nicotinamide adenine dinucleotide - reduced → 5-methyl-hexanoyl-ACP + Nicotinamide adenine dinucleotide  (cytosol)
   Genes: SA41_RS14820

7. 5-methyl-hexanoyl-ACPmalonyl-[acyl-carrier-protein] C-acyltransferase (decarboxylating), EC 2.3.1.41
   5-methyl-hexanoyl-ACP + proton + Malonyl-[acyl-carrier protein] → 7-methyl-3-oxo-octanoyl-ACP + acyl carrier protein + Carbon dioxide  (cytosol)
   Genes: SA41_RS13245 and SA41_RS13265

8. 7-methyl-3-oxo-octanoyl-ACPNADP+ oxidoreductase, EC 1.1.1.100
   7-methyl-3-oxo-octanoyl-ACP + proton + Nicotinamide adenine dinucleotide phosphate - reduced ⇌ 7-methyl-3-hydroxy-octanoyl-ACP + Nicotinamide adenine dinucleotide phosphate  (cytosol)
   Genes: SA41_RS13255

9. 7-methyl-3-hydroxy-octanoyl-ACP hydro-lyase, EC 4.2.1.59
   7-methyl-3-hydroxy-octanoyl-ACP → 7-methyl-trans-oct-2-enoyl-ACP + Water  (cytosol)

10. 7-methyl-trans-oct-2-enoyl-ACPNAD+ oxidoreductase (A-specific), EC 1.3.1.9
   7-methyl-trans-oct-2-enoyl-ACP + proton + Nicotinamide adenine dinucleotide - reduced → 7-methyl-octanoyl-ACP + Nicotinamide adenine dinucleotide  (cytosol)
   Genes: SA41_RS14820

11. 7-methyl-octanoyl-ACPmalonyl-[acyl-carrier-protein] C-acyltransferase (decarboxylating), EC 2.3.1.41
   7-methyl-octanoyl-ACP + proton + Malonyl-[acyl-carrier protein] → 9-methyl-3-oxo-decanoyl-ACP + acyl carrier protein + Carbon dioxide  (cytosol)
   Genes: SA41_RS13245 and SA41_RS13265

12. 9-methyl-3-oxo-decanoyl-ACPNADP+ oxidoreductase, EC 1.1.1.100
   9-methyl-3-oxo-decanoyl-ACP + proton + Nicotinamide adenine dinucleotide phosphate - reduced ⇌ 9-methyl-3-hydroxy-decanoyl-ACP + Nicotinamide adenine dinucleotide phosphate  (cytosol)
   Genes: SA41_RS13255

13. 9-methyl-3-hydroxy-decanoyl-ACP hydro-lyase, EC 4.2.1.59
   9-methyl-3-hydroxy-decanoyl-ACP → 9-methyl-trans-dec-2-enoyl-ACP + Water  (cytosol)

14. 9-methyl-trans-dec-2-enoyl-ACPNAD+ oxidoreductase (A-specific), EC 1.3.1.9
   9-methyl-trans-dec-2-enoyl-ACP + proton + Nicotinamide adenine dinucleotide - reduced → 9-methyl-decanoyl-ACP + Nicotinamide adenine dinucleotide  (cytosol)
   Genes: SA41_RS14820

15. 9-methyl-decanoyl-ACPmalonyl-[acyl-carrier-protein] C-acyltransferase (decarboxylating), EC 2.3.1.41
   9-methyl-decanoyl-ACP + proton + Malonyl-[acyl-carrier protein] → 11-methyl-3-oxo-dodecanoyl-ACP + acyl carrier protein + Carbon dioxide  (cytosol)
   Genes: SA41_RS13265 and SA41_RS13245

16. 11-methyl-3-oxo-dodecanoyl-ACPNADP+ oxidoreductase, EC 1.1.1.100
   11-methyl-3-oxo-dodecanoyl-ACP + proton + Nicotinamide adenine dinucleotide phosphate - reduced ⇌ 11-methyl-3-hydroxy-dodecanoyl-ACP + Nicotinamide adenine dinucleotide phosphate  (cytosol)
   Genes: SA41_RS13255

17. 11-methyl-3-hydroxy-dodecanoyl-ACP hydro-lyase, EC 4.2.1.59
   11-methyl-3-hydroxy-dodecanoyl-ACP → 11-methyl-trans-dodec-2-enoyl-ACP + Water  (cytosol)

18. 11-methyl-trans-dodec-2-enoyl-ACPNAD+ oxidoreductase (A-specific), EC 1.3.1.9
   11-methyl-trans-dodec-2-enoyl-ACP + proton + Nicotinamide adenine dinucleotide - reduced → 11-methyl-dodecanoyl-ACP + Nicotinamide adenine dinucleotide  (cytosol)
   Genes: SA41_RS14820

19. 11-methyl-dodecanoyl-ACPmalonyl-[acyl-carrier-protein] C-acyltransferase (decarboxylating), EC 2.3.1.41
   11-methyl-dodecanoyl-ACP + proton + Malonyl-[acyl-carrier protein] → 13-methyl-3-oxo-tetra-decanoyl-ACP + acyl carrier protein + Carbon dioxide  (cytosol)
   Genes: SA41_RS13245 and SA41_RS13265

20. 13-methyl-3-oxo-tetra-decanoyl-ACPNADP+ oxidoreductase, EC 1.1.1.100
   13-methyl-3-oxo-tetra-decanoyl-ACP + proton + Nicotinamide adenine dinucleotide phosphate - reduced ⇌ 13-methyl-3-hydroxy-tetra-decanoyl-ACP + Nicotinamide adenine dinucleotide phosphate  (cytosol)
   Genes: SA41_RS13255

21. 13-methyl-3-hydroxy-tetra-decanoyl-ACP hydro-lyase, EC 4.2.1.59
   13-methyl-3-hydroxy-tetra-decanoyl-ACP → 13-methyl-trans-tetra-dec-2-enoyl-ACP + Water  (cytosol)

22. 13-methyl-trans-tetra-dec-2-enoyl-ACPNAD+ oxidoreductase (A-specific), EC 1.3.1.9
   13-methyl-trans-tetra-dec-2-enoyl-ACP + proton + Nicotinamide adenine dinucleotide - reduced → 13-methyl-tetra-decanoyl-ACP + Nicotinamide adenine dinucleotide  (cytosol)
   Genes: SA41_RS14820

23. 13-methyl-tetra-decanoyl-ACPmalonyl-[acyl-carrier-protein] C-acyltransferase (decarboxylating), EC 2.3.1.41
   13-methyl-tetra-decanoyl-ACP + proton + Malonyl-[acyl-carrier protein] → 15-methyl-3-oxo-hexa-decanoyl-ACP + acyl carrier protein + Carbon dioxide  (cytosol)
   Genes: SA41_RS13265 and SA41_RS13245

24. 15-methyl-3-oxo-hexa-decanoyl-ACPNADP+ oxidoreductase, EC 1.1.1.100
   15-methyl-3-oxo-hexa-decanoyl-ACP + proton + Nicotinamide adenine dinucleotide phosphate - reduced ⇌ 15-methyl-3-hydroxy-hexa-decanoyl-ACP + Nicotinamide adenine dinucleotide phosphate  (cytosol)
   Genes: SA41_RS13255

25. 15-methyl-3-hydroxy-hexa-decanoyl-ACP hydro-lyase, EC 4.2.1.59
   15-methyl-3-hydroxy-hexa-decanoyl-ACP → 15-methyl-trans-hexa-dec-2-enoyl-ACP + Water  (cytosol)

26. 15-methyl-trans-hexa-dec-2-enoyl-ACPNAD+ oxidoreductase (A-specific), EC 1.3.1.9
   15-methyl-trans-hexa-dec-2-enoyl-ACP + proton + Nicotinamide adenine dinucleotide - reduced → 15-methyl-hexa-decanoyl-ACP + Nicotinamide adenine dinucleotide  (cytosol)
   Genes: SA41_RS14820

27. 4-methyl-3-oxo-hexanoyl-ACPmalonyl-[acyl-carrier-protein] C-acyltransferase (decarboxylating), EC 2.3.1.41
   2-methylbutanoyl-ACP,2-methylbutyryl-ACP + proton + Malonyl-[acyl-carrier protein] → 4-methyl-3-oxo-hexanoyl-ACP + acyl carrier protein + Carbon dioxide  (cytosol)
   Genes: SA41_RS13265 and SA41_RS13245

28. 4-methyl-3-oxo-hexanoyl-ACPNADP+ oxidoreductase, EC 1.1.1.100
   4-methyl-3-oxo-hexanoyl-ACP + proton + Nicotinamide adenine dinucleotide phosphate - reduced ⇌ 4-methyl-3-hydroxy-hexanoyl-ACP + Nicotinamide adenine dinucleotide phosphate  (cytosol)
   Genes: SA41_RS13255

29. 4-methyl-3-hydroxy-hexanoyl-ACP hydro-lyase, EC 4.2.1.59
   4-methyl-3-hydroxy-hexanoyl-ACP → 4-methyl-trans-hex-2-enoyl-ACP + Water  (cytosol)

30. 4-methyl-trans-hex-2-enoyl-ACPNAD+ oxidoreductase (A-specific), EC 1.3.1.9
   4-methyl-trans-hex-2-enoyl-ACP + proton + Nicotinamide adenine dinucleotide - reduced → 4-methyl-hexanoyl-ACP + Nicotinamide adenine dinucleotide  (cytosol)
   Genes: SA41_RS14820

31. 4-methyl-hexanoyl-ACPmalonyl-[acyl-carrier-protein] C-acyltransferase (decarboxylating), EC 2.3.1.41
   4-methyl-hexanoyl-ACP + proton + Malonyl-[acyl-carrier protein] → 6-methyl-3-oxo-octanoyl-ACP + acyl carrier protein + Carbon dioxide  (cytosol)
   Genes: SA41_RS13245 and SA41_RS13265

32. 6-methyl-3-oxo-octanoyl-ACPNADP+ oxidoreductase, EC 1.1.1.100
   6-methyl-3-oxo-octanoyl-ACP + proton + Nicotinamide adenine dinucleotide phosphate - reduced ⇌ 6-methyl-3-hydroxy-octanoyl-ACP + Nicotinamide adenine dinucleotide phosphate  (cytosol)
   Genes: SA41_RS13255

33. 6-methyl-3-hydroxy-octanoyl-ACP hydro-lyase, EC 4.2.1.59
   6-methyl-3-hydroxy-octanoyl-ACP → 6-methyl-trans-oct-2-enoyl-ACP + Water  (cytosol)

34. 6-methyl-trans-oct-2-enoyl-ACPNAD+ oxidoreductase (A-specific), EC 1.3.1.9
   6-methyl-trans-oct-2-enoyl-ACP + proton + Nicotinamide adenine dinucleotide - reduced → 6-methyl-octanoyl-ACP + Nicotinamide adenine dinucleotide  (cytosol)
   Genes: SA41_RS14820

35. 6-methyl-octanoyl-ACPmalonyl-[acyl-carrier-protein] C-acyltransferase (decarboxylating), EC 2.3.1.41
   6-methyl-octanoyl-ACP + proton + Malonyl-[acyl-carrier protein] → 8-methyl-3-oxo-decanoyl-ACP + acyl carrier protein + Carbon dioxide  (cytosol)
   Genes: SA41_RS13265 and SA41_RS13245

36. 8-methyl-3-oxo-decanoyl-ACPNADP+ oxidoreductase, EC 1.1.1.100
   8-methyl-3-oxo-decanoyl-ACP + proton + Nicotinamide adenine dinucleotide phosphate - reduced ⇌ 8-methyl-3-hydroxy-decanoyl-ACP + Nicotinamide adenine dinucleotide phosphate  (cytosol)
   Genes: SA41_RS13255

37. 8-methyl-3-hydroxy-decanoyl-ACP hydro-lyase, EC 4.2.1.59
   8-methyl-3-hydroxy-decanoyl-ACP → 8-methyl-trans-dec-2-enoyl-ACP + Water  (cytosol)

38. 8-methyl-trans-dec-2-enoyl-ACPNAD+ oxidoreductase (A-specific), EC 1.3.1.9
   8-methyl-trans-dec-2-enoyl-ACP + proton + Nicotinamide adenine dinucleotide - reduced → 8-methyl-decanoyl-ACP + Nicotinamide adenine dinucleotide  (cytosol)
   Genes: SA41_RS14820

39. 8-methyl-decanoyl-ACPmalonyl-[acyl-carrier-protein] C-acyltransferase (decarboxylating), EC 2.3.1.41
   8-methyl-decanoyl-ACP + proton + Malonyl-[acyl-carrier protein] → 10-methyl-3-oxo-dodecanoyl-ACP + acyl carrier protein + Carbon dioxide  (cytosol)
   Genes: SA41_RS13245 and SA41_RS13265

40. 10-methyl-3-oxo-dodecanoyl-ACPNADP+ oxidoreductase, EC 1.1.1.100
   10-methyl-3-oxo-dodecanoyl-ACP + proton + Nicotinamide adenine dinucleotide phosphate - reduced ⇌ 10-methyl-3-hydroxy-dodecanoyl-ACP + Nicotinamide adenine dinucleotide phosphate  (cytosol)
   Genes: SA41_RS13255

41. 10-methyl-3-hydroxy-dodecanoyl-ACP hydro-lyase, EC 4.2.1.59
   10-methyl-3-hydroxy-dodecanoyl-ACP → 10-methyl-trans-dodec-2-enoyl-ACP + Water  (cytosol)

42. 10-methyl-trans-dodec-2-enoyl-ACPNAD+ oxidoreductase (A-specific), EC 1.3.1.9
   10-methyl-trans-dodec-2-enoyl-ACP + proton + Nicotinamide adenine dinucleotide - reduced → 10-methyl-dodecanoyl-ACP + Nicotinamide adenine dinucleotide  (cytosol)
   Genes: SA41_RS14820

43. 10-methyl-dodecanoyl-ACPmalonyl-[acyl-carrier-protein] C-acyltransferase (decarboxylating), EC 2.3.1.41
   10-methyl-dodecanoyl-ACP + proton + Malonyl-[acyl-carrier protein] → 12-methyl-3-oxo-tetra-decanoyl-ACP + acyl carrier protein + Carbon dioxide  (cytosol)
   Genes: SA41_RS13245 and SA41_RS13265

44. 12-methyl-3-oxo-tetra-decanoyl-ACPNADP+ oxidoreductase, EC 1.1.1.100
   12-methyl-3-oxo-tetra-decanoyl-ACP + proton + Nicotinamide adenine dinucleotide phosphate - reduced ⇌ 12-methyl-3-hydroxy-tetra-decanoyl-ACP + Nicotinamide adenine dinucleotide phosphate  (cytosol)
   Genes: SA41_RS13255

45. 12-methyl-3-hydroxy-tetra-decanoyl-ACP hydro-lyase, EC 4.2.1.59
   12-methyl-3-hydroxy-tetra-decanoyl-ACP → 12-methyl-trans-tetra-dec-2-enoyl-ACP + Water  (cytosol)

46. 12-methyl-trans-tetra-dec-2-enoyl-ACPNAD+ oxidoreductase (A-specific), EC 1.3.1.9
   12-methyl-trans-tetra-dec-2-enoyl-ACP + proton + Nicotinamide adenine dinucleotide - reduced → 12-methyl-tetra-decanoyl-ACP + Nicotinamide adenine dinucleotide  (cytosol)
   Genes: SA41_RS14820

47. 12-methyl-tetra-decanoyl-ACPmalonyl-[acyl-carrier-protein] C-acyltransferase (decarboxylating), EC 2.3.1.41
   12-methyl-tetra-decanoyl-ACP + proton + Malonyl-[acyl-carrier protein] → 14-methyl-3-oxo-hexa-decanoyl-ACP + acyl carrier protein + Carbon dioxide  (cytosol)
   Genes: SA41_RS13265 and SA41_RS13245

48. 14-methyl-3-oxo-hexa-decanoyl-ACPNADP+ oxidoreductase, EC 1.1.1.100
   14-methyl-3-oxo-hexa-decanoyl-ACP + proton + Nicotinamide adenine dinucleotide phosphate - reduced ⇌ 14-methyl-3-hydroxy-hexa-decanoyl-ACP + Nicotinamide adenine dinucleotide phosphate  (cytosol)
   Genes: SA41_RS13255

49. 14-methyl-3-hydroxy-hexa-decanoyl-ACP hydro-lyase, EC 4.2.1.59
   14-methyl-3-hydroxy-hexa-decanoyl-ACP → 14-methyl-trans-hexa-dec-2-enoyl-ACP + Water  (cytosol)

50. 14-methyl-trans-hexa-dec-2-enoyl-ACPNAD+ oxidoreductase (A-specific), EC 1.3.1.9
   14-methyl-trans-hexa-dec-2-enoyl-ACP + proton + Nicotinamide adenine dinucleotide - reduced → 14-methyl-hexa-decanoyl-ACP + Nicotinamide adenine dinucleotide  (cytosol)
   Genes: SA41_RS14820

51. 10-methyl-trans-undec-2-enoyl-ACPNAD+ oxidoreductase (A-specific), EC 1.3.1.9
   10-methyl-trans-undec-2-enoyl-ACP + proton + Nicotinamide adenine dinucleotide - reduced → 10-methyl-undecanoyl-ACP + Nicotinamide adenine dinucleotide  (cytosol)
   Genes: SA41_RS14820

52. 10-methyl-undecanoyl-ACPmalonyl-[acyl-carrier-protein] C-acyltransferase (decarboxylating), EC 2.3.1.41
   10-methyl-undecanoyl-ACP + proton + Malonyl-[acyl-carrier protein] → 12-methyl-3-oxo-tridecanoyl-ACP + acyl carrier protein + Carbon dioxide  (cytosol)
   Genes: SA41_RS13245 and SA41_RS13265

53. 12-methyl-3-oxo-tridecanoyl-ACPNADP+ oxidoreductase, EC 1.1.1.100
   12-methyl-3-oxo-tridecanoyl-ACP + proton + Nicotinamide adenine dinucleotide phosphate - reduced ⇌ 12-methyl-3-hydroxy-tridecanoyl-ACP + Nicotinamide adenine dinucleotide phosphate  (cytosol)
   Genes: SA41_RS13255

54. 12-methyl-trans-tridec-2-enoyl-ACPNAD+ oxidoreductase (A-specific), EC 1.3.1.9
   12-methyl-trans-tridec-2-enoyl-ACP + proton + Nicotinamide adenine dinucleotide - reduced → 12-methyl-tridecanoyl-ACP + Nicotinamide adenine dinucleotide  (cytosol)
   Genes: SA41_RS14820

55. 12-methyl-tridecanoyl-ACPmalonyl-[acyl-carrier-protein] C-acyltransferase (decarboxylating), EC 2.3.1.41
   12-methyl-tridecanoyl-ACP + proton + Malonyl-[acyl-carrier protein] → 14-methyl-3-oxo-pentadecanoyl-ACP + acyl carrier protein + Carbon dioxide  (cytosol)
   Genes: SA41_RS13265 and SA41_RS13245

56. 14-methyl-3-oxo-pentadecanoyl-ACPNADP+ oxidoreductase, EC 1.1.1.100
   14-methyl-3-oxo-pentadecanoyl-ACP + proton + Nicotinamide adenine dinucleotide phosphate - reduced ⇌ 14-methyl-3-hydroxy-pentadecanoyl-ACP + Nicotinamide adenine dinucleotide phosphate  (cytosol)
   Genes: SA41_RS13255

57. 14-methyl-trans-pentadec-2-enoyl-ACPNAD+ oxidoreductase (A-specific), EC 1.3.1.9
   14-methyl-trans-pentadec-2-enoyl-ACP + proton + Nicotinamide adenine dinucleotide - reduced → 14-methyl-pentadecanoyl-ACP + Nicotinamide adenine dinucleotide  (cytosol)
   Genes: SA41_RS14820

58. 4-methyl-trans-pent-2-enoyl-ACPNAD+ oxidoreductase (A-specific), EC 1.3.1.9
   4-methyl-trans-pent-2-enoyl-ACP + proton + Nicotinamide adenine dinucleotide - reduced → 4-methyl-pentanoyl-ACP + Nicotinamide adenine dinucleotide  (cytosol)
   Genes: SA41_RS14820

59. 4-methyl-pentanoyl-ACPmalonyl-[acyl-carrier-protein] C-acyltransferase (decarboxylating), EC 2.3.1.41
   4-methyl-pentanoyl-ACP + proton + Malonyl-[acyl-carrier protein] → 6-methyl-3-oxo-heptanoyl-ACP + acyl carrier protein + Carbon dioxide  (cytosol)
   Genes: SA41_RS13265 and SA41_RS13245

60. 6-methyl-3-oxo-heptanoyl-ACPNADP+ oxidoreductase, EC 1.1.1.100
   6-methyl-3-oxo-heptanoyl-ACP + proton + Nicotinamide adenine dinucleotide phosphate - reduced ⇌ 6-methyl-3-hydroxy-heptanoyl-ACP + Nicotinamide adenine dinucleotide phosphate  (cytosol)
   Genes: SA41_RS13255

61. 6-methyl-trans-hept-2-enoyl-ACPNAD+ oxidoreductase (A-specific), EC 1.3.1.9
   6-methyl-trans-hept-2-enoyl-ACP + proton + Nicotinamide adenine dinucleotide - reduced → 6-methyl-heptanoyl-ACP + Nicotinamide adenine dinucleotide  (cytosol)
   Genes: SA41_RS14820

62. 6-methyl-heptanoyl-ACPmalonyl-[acyl-carrier-protein] C-acyltransferase (decarboxylating), EC 2.3.1.41
   6-methyl-heptanoyl-ACP + proton + Malonyl-[acyl-carrier protein] → 8-methyl-3-oxo-nonanoyl-ACP + acyl carrier protein + Carbon dioxide  (cytosol)
   Genes: SA41_RS13265 and SA41_RS13245

63. 8-methyl-3-oxo-nonanoyl-ACPNADP+ oxidoreductase, EC 1.1.1.100
   8-methyl-3-oxo-nonanoyl-ACP + proton + Nicotinamide adenine dinucleotide phosphate - reduced ⇌ 8-methyl-3-hydroxy-nonanoyl-ACP + Nicotinamide adenine dinucleotide phosphate  (cytosol)
   Genes: SA41_RS13255

64. 8-methyl-trans-non-2-enoyl-ACPNAD+ oxidoreductase (A-specific), EC 1.3.1.9
   8-methyl-trans-non-2-enoyl-ACP + proton + Nicotinamide adenine dinucleotide - reduced → 8-methyl-nonanoyl-ACP + Nicotinamide adenine dinucleotide  (cytosol)
   Genes: SA41_RS14820

65. 8-methyl-nonanoyl-ACPmalonyl-[acyl-carrier-protein] C-acyltransferase (decarboxylating), EC 2.3.1.41
   8-methyl-nonanoyl-ACP + proton + Malonyl-[acyl-carrier protein] → 10-methyl-3-oxo-undecanoyl-ACP + acyl carrier protein + Carbon dioxide  (cytosol)
   Genes: SA41_RS13245 and SA41_RS13265

66. 10-methyl-3-oxo-undecanoyl-ACPNADP+ oxidoreductase, EC 1.1.1.100
   10-methyl-3-oxo-undecanoyl-ACP + proton + Nicotinamide adenine dinucleotide phosphate - reduced ⇌ 10-methyl-3-hydroxy-undecanoyl-ACP + Nicotinamide adenine dinucleotide phosphate  (cytosol)
   Genes: SA41_RS13255

67. 3-hydroxyacyl-CoA dehydratase (3-hydroxyisobutyryl-CoA), EC 4.2.1.17
   2-Methylprop-2-enoyl-CoA + Water → (S)-3-Hydroxyisobutyryl-CoA  (cytosol)
   Genes: SA41_RS25835 or SA41_RS19760

68. 2-Methylprop-2-enoyl-CoA (2-Methylbut-2-enoyl-CoA), EC 4.2.1.17
   2-methylcrotonoyl-CoA(4-) + Water ⇌ (2S,3S)-3-hydroxy-2-methylbutanoyl-CoA(4-)  (cytosol)
   Genes: SA41_RS25835 or SA41_RS19760

69. 3-hydroxyacyl-CoA dehydrogenase (2-Methylacetoacetyl-CoA), EC 1.1.1.35
   (2S,3S)-3-hydroxy-2-methylbutanoyl-CoA(4-) + Nicotinamide adenine dinucleotide ⇌ 2-methylacetoacetyl-CoA(4-) + proton + Nicotinamide adenine dinucleotide - reduced  (cytosol)
   Genes: ((SA41_RS19760 or SA41_RS25835) and unknown gene) or (SA41_RS25835 or SA41_RS19760)

70. Fatty-Acid- Coenzyme A Ligase (Tetradecanoate), EC 6.2.1.3
   ATP + Coenzyme A + tetradecanoate (n-C14:0) → AMP + Diphosphate + Tetradecanoyl-CoA (n-C14:0CoA)  (cytosol)
   Genes: SA41_RS14595 or WP_001532413.1

71. C160 Fatty Acid Activation, EC 6.2.1.3
   ATP + Coenzyme A + Hexadecanoate (n-C16:0) → AMP + Palmitoyl-CoA (n-C16:0CoA) + Diphosphate  (cytosol)
   Genes: SA41_RS14595 or WP_001532413.1

72. Fatty-Acid- Coenzyme A Ligase (Hexadecenoate)
   ATP + Coenzyme A + Hexadecenoate (n-C16:1) ⇌ AMP + Hexadecenoyl-CoA (n-C16:1CoA) + Diphosphate  (cytosol)
   Genes: WP_001532413.1 or SA41_RS14595

73. C180 Fatty Acid Activation, EC 6.2.1.3
   ATP + Coenzyme A + octadecanoate (n-C18:0) → AMP + Diphosphate + Stearoyl-CoA (n-C18:0CoA)  (cytosol)
   Genes: WP_001532413.1 or SA41_RS14595

74. C181 Fatty Acid Activation, EC 6.2.1.3
   ATP + Coenzyme A + octadecenoate (n-C18:1) → AMP + Octadecenoyl-CoA (n-C18:1CoA) + Diphosphate  (cytosol)
   Genes: WP_001532413.1 or SA41_RS14595

75. fatty-acid--CoA ligase (ANTEISO15), EC 6.2.1.3
   ATP + Coenzyme A + Fatty acid (Anteiso-C15:0) ⇌ fa4coa,Anteiso-C15:0 CoA Anteisopentadecanoyl-CoA + AMP + Diphosphate  (cytosol)
   Genes: SA41_RS14595 or WP_001532413.1

76. fatty-acid--CoA ligase (ANTEISO17), EC 6.2.1.3
   ATP + Coenzyme A + Fatty acid (Anteiso-C17:0) ⇌ fa12coa,Anteiso-C17:0 CoA Anteisoheptadecanoyl-CoA + AMP + Diphosphate  (cytosol)
   Genes: SA41_RS14595 or WP_001532413.1

77. fatty-acid--CoA ligase (ISO14), EC 6.2.1.3
   ATP + Coenzyme A + Fatty acid (Iso-C14:0) ⇌ AMP + fa1coa,Iso-C14:0 CoA Isotetradecanoyl-CoA + Diphosphate  (cytosol)
   Genes: WP_001532413.1 or SA41_RS14595

78. fatty-acid--CoA ligase (ISO15), EC 6.2.1.3
   ATP + Coenzyme A + Fatty acid (Iso-C15:0) ⇌ AMP + fa3coa,Iso-C15:0 CoA Isopentadecanoyl-CoA + Diphosphate  (cytosol)
   Genes: WP_001532413.1 or SA41_RS14595

79. fatty-acid--CoA ligase (ISO16), EC 6.2.1.3
   ATP + Coenzyme A + Fatty acid (iso-C16:0) ⇌ AMP + fa6coa,Iso-C16:0 CoA Isohexadecanoyl-CoA + Diphosphate  (cytosol)
   Genes: WP_001532413.1 or SA41_RS14595

80. fatty-acid--CoA ligase (ISO17), EC 6.2.1.3
   ATP + Coenzyme A + Fatty acid (Iso-C17:0) ⇌ AMP + fa11coa, Iso-C17:0 CoA Isoheptadecanoyl-CoA + Diphosphate  (cytosol)
   Genes: WP_001532413.1 or SA41_RS14595

81. 3-hydroxyacyl-CoA dehydrogenase (acetoacetyl-CoA), EC 1.1.1.35
   Acetoacetyl-CoA + proton + Nicotinamide adenine dinucleotide - reduced ⇌ (S)-3-hydroxybutanoyl-CoA(4-) + Nicotinamide adenine dinucleotide  (cytosol)
   Genes: ((SA41_RS25835 or SA41_RS19760) and unknown gene) or (SA41_RS19760 or SA41_RS25835)

82. 3-hydroxyacyl-CoA dehydratase (3-hydroxybutanoyl-CoA), EC 4.2.1.17
   (S)-3-hydroxybutanoyl-CoA(4-) ⇌ crotonoyl-CoA(4-) + Water  (cytosol)
   Genes: SA41_RS19760 or SA41_RS25835

83. 3-hydroxyacyl-CoA dehydrogenase (3-oxohexanoyl-CoA), EC 1.1.1.35
   3-Oxohexanoyl-CoA + proton + Nicotinamide adenine dinucleotide - reduced ⇌ (S)-3-Hydroxyhexanoyl-CoA + Nicotinamide adenine dinucleotide  (cytosol)
   Genes: (unknown gene and (SA41_RS19760 or SA41_RS25835)) or (SA41_RS19760 or SA41_RS25835)

84. 3-hydroxyacyl-CoA dehydrogenase (3-oxooctanoyl-CoA), EC 1.1.1.35
   3-Oxooctanoyl-CoA + proton + Nicotinamide adenine dinucleotide - reduced ⇌ (S)-3-Hydroxyoctanoyl-CoA + Nicotinamide adenine dinucleotide  (cytosol)
   Genes: (unknown gene and (SA41_RS19760 or SA41_RS25835)) or (SA41_RS19760 or SA41_RS25835)

85. 3-hydroxyacyl-CoA dehydratase (3-hydroxyoctanoyl-CoA), EC 4.2.1.17
   (S)-3-Hydroxyoctanoyl-CoA ⇌ Water + trans-Oct-2-enoyl-CoA  (cytosol)
   Genes: SA41_RS25835 or SA41_RS19760

86. 3-hydroxyacyl-CoA dehydrogenase (3-oxodecanoyl-CoA), EC 1.1.1.35
   3-Oxodecanoyl-CoA + proton + Nicotinamide adenine dinucleotide - reduced ⇌ (S)-3-Hydroxydecanoyl-CoA + Nicotinamide adenine dinucleotide  (cytosol)
   Genes: (unknown gene and (SA41_RS25835 or SA41_RS19760)) or (SA41_RS19760 or SA41_RS25835)

87. 3-hydroxyacyl-CoA dehydratase (3-hydroxydecanoyl-CoA), EC 4.2.1.17
   (S)-3-Hydroxydecanoyl-CoA ⇌ trans-Dec-2-enoyl-CoA + Water  (cytosol)
   Genes: SA41_RS25835 or SA41_RS19760

88. 3-hydroxyacyl-CoA dehydrogenase (3-oxododecanoyl-CoA), EC 1.1.1.35
   3-Oxododecanoyl-CoA + proton + Nicotinamide adenine dinucleotide - reduced ⇌ (S)-3-Hydroxydodecanoyl-CoA + Nicotinamide adenine dinucleotide  (cytosol)
   Genes: ((SA41_RS25835 or SA41_RS19760) and unknown gene) or (SA41_RS19760 or SA41_RS25835)

89. 3-hydroxyacyl-CoA dehydratase (3-hydroxydodecanoyl-CoA), EC 4.2.1.17
   (S)-3-Hydroxydodecanoyl-CoA ⇌ trans-Dodec-2-enoyl-CoA + Water  (cytosol)
   Genes: SA41_RS25835 or SA41_RS19760

90. 3-hydroxyacyl-CoA dehydrogenase (3-oxotetradecanoyl-CoA), EC 1.1.1.35
   3-Oxotetradecanoyl-CoA + proton + Nicotinamide adenine dinucleotide - reduced ⇌ (S)-3-Hydroxytetradecanoyl-CoA + Nicotinamide adenine dinucleotide  (cytosol)
   Genes: ((SA41_RS25835 or SA41_RS19760) and unknown gene) or (SA41_RS25835 or SA41_RS19760)

91. 3-hydroxyacyl-CoA dehydratase (3-hydroxytetradecanoyl-CoA), EC 4.2.1.17
   (S)-3-Hydroxytetradecanoyl-CoA ⇌ Water + trans-Tetradec-2-enoyl-CoA  (cytosol)
   Genes: SA41_RS19760 or SA41_RS25835

92. 3-hydroxyacyl-CoA dehydrogenase (3-oxohexadecanoyl-CoA), EC 1.1.1.35
   3-oxopalmitoyl-CoA(4-) + proton + Nicotinamide adenine dinucleotide - reduced ⇌ (S)-3-Hydroxyhexadecanoyl-CoA + Nicotinamide adenine dinucleotide  (cytosol)
   Genes: ((SA41_RS19760 or SA41_RS25835) and unknown gene) or (SA41_RS25835 or SA41_RS19760)

93. 3-hydroxyacyl-CoA dehydratase (3-hydroxyhexadecanoyl-CoA), EC 4.2.1.17
   (S)-3-Hydroxyhexadecanoyl-CoA ⇌ Water + trans-Hexadec-2-enoyl-CoA  (cytosol)
   Genes: SA41_RS25835 or SA41_RS19760

94. 3-hydroxyadipyl-CoA dehydrogenase (NADH), EC 1.1.1.35
   (3S)-3-Hydroxyadipyl-CoA + Nicotinamide adenine dinucleotide → proton + Nicotinamide adenine dinucleotide - reduced + 3-Oxoadipyl-CoA  (cytosol)
   Genes: ((SA41_RS19760 or SA41_RS25835) and unknown gene) or (SA41_RS19760 or SA41_RS25835)

95. beta-ketoacyl-ACP synthase, EC 2.3.1.41
   Acetyl-ACP + proton + Malonyl-[acyl-carrier protein] → acyl carrier protein + Acetoacetyl-ACP + Carbon dioxide  (cytosol)
   Genes: (SA41_RS13265 and SA41_RS13245) or SA41_RS19710

96. 3-oxoacyl-[acyl-carrier-protein] reductase (n-C4:0), EC 1.1.1.100
   Acetoacetyl-ACP + proton + Nicotinamide adenine dinucleotide phosphate - reduced ⇌ (3R)-3-Hydroxyacyl-[acyl-carrier protein] + Nicotinamide adenine dinucleotide phosphate  (cytosol)
   Genes: SA41_RS13255

97. 3-hydroxyacyl-[acyl-carrier-protein] dehydratase (n-C4:0), EC 4.2.1.59
   (3R)-3-Hydroxyacyl-[acyl-carrier protein] → But-2-enoyl-[acyl-carrier protein] + Water  (cytosol)

98. enoyl-[acyl-carrier-protein] reductase (NADH) (n-C4:0), EC 1.3.1.9
   But-2-enoyl-[acyl-carrier protein] + proton + Nicotinamide adenine dinucleotide - reduced → Butyryl-ACP (n-C4:0ACP) + Nicotinamide adenine dinucleotide  (cytosol)
   Genes: SA41_RS14820

99. 3-oxoacyl-[acyl-carrier-protein] synthase (n-C6:0), EC 2.3.1.41
   Butyryl-ACP (n-C4:0ACP) + proton + Malonyl-[acyl-carrier protein] → 3-Oxohexanoyl-[acyl-carrier protein] + acyl carrier protein + Carbon dioxide  (cytosol)
   Genes: (SA41_RS13265 and SA41_RS13245) or SA41_RS19710

100. 3-oxoacyl-[acyl-carrier-protein] reductase (n-C6:0), EC 1.1.1.100
   3-Oxohexanoyl-[acyl-carrier protein] + proton + Nicotinamide adenine dinucleotide phosphate - reduced ⇌ (R)-3-Hydroxyhexanoyl-[acyl-carrier protein] + Nicotinamide adenine dinucleotide phosphate  (cytosol)
   Genes: SA41_RS13255

101. 3-hydroxyacyl-[acyl-carrier-protein] dehydratase (n-C6:0), EC 4.2.1.59
   (R)-3-Hydroxyhexanoyl-[acyl-carrier protein] → Water + trans-Hex-2-enoyl-[acyl-carrier protein]  (cytosol)

102. enoyl-[acyl-carrier-protein] reductase (NADH) (n-C6:0), EC 1.3.1.9
   proton + Nicotinamide adenine dinucleotide - reduced + trans-Hex-2-enoyl-[acyl-carrier protein] → Hexanoyl-ACP (n-C6:0ACP) + Nicotinamide adenine dinucleotide  (cytosol)
   Genes: SA41_RS14820

103. 3-oxoacyl-[acyl-carrier-protein] synthase (n-C8:0), EC 2.3.1.41
   proton + Hexanoyl-ACP (n-C6:0ACP) + Malonyl-[acyl-carrier protein] → 3-Oxooctanoyl-[acyl-carrier protein] + acyl carrier protein + Carbon dioxide  (cytosol)
   Genes: (SA41_RS13245 and SA41_RS13265) or SA41_RS19710

104. 3-oxoacyl-[acyl-carrier-protein] reductase (n-C8:0), EC 1.1.1.100
   3-Oxooctanoyl-[acyl-carrier protein] + proton + Nicotinamide adenine dinucleotide phosphate - reduced ⇌ (R)-3-Hydroxyoctanoyl-[acyl-carrier protein] + Nicotinamide adenine dinucleotide phosphate  (cytosol)
   Genes: SA41_RS13255

105. 3-hydroxyacyl-[acyl-carrier-protein] dehydratase (n-C8:0), EC 4.2.1.59
   (R)-3-Hydroxyoctanoyl-[acyl-carrier protein] → Water + trans-Oct-2-enoyl-[acyl-carrier protein]  (cytosol)

106. enoyl-[acyl-carrier-protein] reductase (NADH) (n-C8:0), EC 1.3.1.9
   proton + Nicotinamide adenine dinucleotide - reduced + trans-Oct-2-enoyl-[acyl-carrier protein] → Nicotinamide adenine dinucleotide + Octanoyl-ACP (n-C8:0ACP)  (cytosol)
   Genes: SA41_RS14820

107. 3-oxoacyl-[acyl-carrier-protein] synthase (n-C10:0), EC 2.3.1.41
   proton + Malonyl-[acyl-carrier protein] + Octanoyl-ACP (n-C8:0ACP) → 3-Oxodecanoyl-[acyl-carrier protein] + acyl carrier protein + Carbon dioxide  (cytosol)
   Genes: (SA41_RS13245 and SA41_RS13265) or SA41_RS19710

108. 3-oxoacyl-[acyl-carrier-protein] reductase (n-C10:0), EC 1.1.1.100
   3-Oxodecanoyl-[acyl-carrier protein] + proton + Nicotinamide adenine dinucleotide phosphate - reduced ⇌ (R)-3-Hydroxydecanoyl-[acyl-carrier protein] + Nicotinamide adenine dinucleotide phosphate  (cytosol)
   Genes: SA41_RS13255

109. 3-hydroxyacyl-[acyl-carrier-protein] dehydratase (n-C10:0), EC 4.2.1.59
   (R)-3-Hydroxydecanoyl-[acyl-carrier protein] → Water + trans-Dec-2-enoyl-[acyl-carrier protein]  (cytosol)

110. enoyl-[acyl-carrier-protein] reductase (NADH) (n-C10:0), EC 1.3.1.9
   proton + Nicotinamide adenine dinucleotide - reduced + trans-Dec-2-enoyl-[acyl-carrier protein] → Decanoyl-ACP (n-C10:0ACP) + Nicotinamide adenine dinucleotide  (cytosol)
   Genes: SA41_RS14820

111. 3-oxoacyl-[acyl-carrier-protein] synthase (n-C12:0), EC 2.3.1.41
   Decanoyl-ACP (n-C10:0ACP) + proton + Malonyl-[acyl-carrier protein] → 3-Oxododecanoyl-[acyl-carrier protein] + acyl carrier protein + Carbon dioxide  (cytosol)
   Genes: (SA41_RS13265 and SA41_RS13245) or SA41_RS19710

112. 3-oxoacyl-[acyl-carrier-protein] reductase (n-C12:0), EC 1.1.1.100
   3-Oxododecanoyl-[acyl-carrier protein] + proton + Nicotinamide adenine dinucleotide phosphate - reduced ⇌ (R)-3-Hydroxydodecanoyl-[acyl-carrier protein] + Nicotinamide adenine dinucleotide phosphate  (cytosol)
   Genes: SA41_RS13255

113. 3-hydroxyacyl-[acyl-carrier-protein] dehydratase (n-C12:0), EC 4.2.1.59
   (R)-3-Hydroxydodecanoyl-[acyl-carrier protein] → Water + trans-Dodec-2-enoyl-[acyl-carrier protein]  (cytosol)

114. enoyl-[acyl-carrier-protein] reductase (NADH) (n-C12:0), EC 1.3.1.9
   proton + Nicotinamide adenine dinucleotide - reduced + trans-Dodec-2-enoyl-[acyl-carrier protein] → Dodecanoyl-ACP (n-C12:0ACP) + Nicotinamide adenine dinucleotide  (cytosol)
   Genes: SA41_RS14820

115. 3-oxoacyl-[acyl-carrier-protein] synthase (n-C14:0), EC 2.3.1.41
   Dodecanoyl-ACP (n-C12:0ACP) + proton + Malonyl-[acyl-carrier protein] → 3-Oxotetradecanoyl-[acyl-carrier protein] + acyl carrier protein + Carbon dioxide  (cytosol)
   Genes: (SA41_RS13265 and SA41_RS13245) or SA41_RS19710

116. 3-oxoacyl-[acyl-carrier-protein] reductase (n-C14:0), EC 1.1.1.100
   3-Oxotetradecanoyl-[acyl-carrier protein] + proton + Nicotinamide adenine dinucleotide phosphate - reduced ⇌ (R)-3-Hydroxytetradecanoyl-[acyl-carrier protein] + Nicotinamide adenine dinucleotide phosphate  (cytosol)
   Genes: SA41_RS13255

117. 3-hydroxyacyl-[acyl-carrier-protein] dehydratase (n-C14:0), EC 4.2.1.59
   (R)-3-Hydroxytetradecanoyl-[acyl-carrier protein] → Water + trans-Tetradec-2-enoyl-[acyl-carrier protein]  (cytosol)

118. enoyl-[acyl-carrier-protein] reductase (NADH) (n-C14:0), EC 1.3.1.9
   proton + Nicotinamide adenine dinucleotide - reduced + trans-Tetradec-2-enoyl-[acyl-carrier protein] → Myristoyl-ACP (n-C14:0ACP) + Nicotinamide adenine dinucleotide  (cytosol)
   Genes: SA41_RS14820

119. 3-oxoacyl-[acyl-carrier-protein] synthase (n-C16:0), EC 2.3.1.41
   proton + Malonyl-[acyl-carrier protein] + Myristoyl-ACP (n-C14:0ACP) → 3-Oxohexadecanoyl-[acyl-carrier protein] + acyl carrier protein + Carbon dioxide  (cytosol)
   Genes: (SA41_RS13265 and SA41_RS13245) or SA41_RS19710

120. 3-oxoacyl-[acyl-carrier-protein] reductase (n-C16:0), EC 1.1.1.100
   3-Oxohexadecanoyl-[acyl-carrier protein] + proton + Nicotinamide adenine dinucleotide phosphate - reduced ⇌ R-3-hydroxypalmitoyl-[acyl-carrier protein] + Nicotinamide adenine dinucleotide phosphate  (cytosol)
   Genes: SA41_RS13255

121. 3-hydroxyacyl-[acyl-carrier-protein] dehydratase (n-C16:0), EC 4.2.1.59
   R-3-hydroxypalmitoyl-[acyl-carrier protein] → Water + trans-Hexadec-2-enoyl-[acyl-carrier protein]  (cytosol)

122. enoyl-[acyl-carrier-protein] reductase (NADH) (n-C16:0), EC 1.3.1.9
   proton + Nicotinamide adenine dinucleotide - reduced + trans-Hexadec-2-enoyl-[acyl-carrier protein] → Nicotinamide adenine dinucleotide + Palmitoyl-ACP (n-C16:0ACP)  (cytosol)
   Genes: SA41_RS14820

123. 3-oxoacyl-[acyl-carrier-protein] synthase (n-C18:0), EC 2.3.1.41
   proton + Malonyl-[acyl-carrier protein] + Palmitoyl-ACP (n-C16:0ACP) → 3-Oxooctadecanoyl-[acyl-carrier protein] + acyl carrier protein + Carbon dioxide  (cytosol)
   Genes: SA41_RS13245 and SA41_RS13265

124. 3-oxoacyl-[acyl-carrier-protein] reductase (n-C18:0), EC 1.1.1.100
   3-Oxooctadecanoyl-[acyl-carrier protein] + proton + Nicotinamide adenine dinucleotide phosphate - reduced ⇌ (R)-3-Hydroxyoctadecanoyl-[acyl-carrier protein] + Nicotinamide adenine dinucleotide phosphate  (cytosol)
   Genes: SA41_RS13255

125. 3-hydroxyacyl-[acyl-carrier-protein] dehydratase (n-C18:0), EC 4.2.1.59
   (R)-3-Hydroxyoctadecanoyl-[acyl-carrier protein] → Water + trans-octadec-2-enoyl-[acyl-carrier protein]  (cytosol)

126. enoyl-[acyl-carrier-protein] reductase (NADH) (n-C18:0), EC 1.3.1.9
   proton + Nicotinamide adenine dinucleotide - reduced + trans-octadec-2-enoyl-[acyl-carrier protein] → Nicotinamide adenine dinucleotide + Octadecanoyl-ACP (n-C18:0ACP)  (cytosol)
   Genes: SA41_RS14820

127. Palmitoyl Coenzyme A Hydrolase
   docosanoylcoa + Water ⇌ Coenzyme A + Behenic acid + proton  (cytosol)
   Genes: SA41_RS26770 or WP_000425488.1

128. Palmitoyl Coenzyme A Hydrolase, EC 3.1.2.2
   Water + tetracosanoyl-CoA (n-C24:0CoA) ⇌ Coenzyme A + proton + lignocerate  (cytosol)
   Genes: WP_000425488.1 or SA41_RS26770

129. RE3237
   Water + nervonyl coenzyme A ⇌ Coenzyme A + proton + nervonate  (cytosol)
   Genes: WP_000425488.1 or SA41_RS26770

130. RE3238
   11-cis-eicosenoyl-CoA + Water ⇌ Eicosenoic acid + Coenzyme A + proton  (cytosol)
   Genes: WP_000425488.1 or SA41_RS26770

131. RE3239
   cis-13-docosenoyl-CoA + Water ⇌ Coenzyme A + docosenoic acid (C22:1) + proton  (cytosol)
   Genes: SA41_RS26770 or WP_000425488.1

Genes: SA41_RS13255, SA41_RS13245, SA41_RS13265, SA41_RS19710, SA41_RS14820, SA41_RS19760, SA41_RS25835, SA41_RS14595, WP_001532413.1, SA41_RS26770, WP_000425488.1

Subsystem: Fatty acid synthesis